SRR9220657.asm1 (Gibbons-Lab/2021_microbiome_course_data): genome-scale metabolic model of an organism or community that the file does not name
File SRR9220657.asm1.xml.gz in the GitHub repository Gibbons-Lab/2021_microbiome_course_data.
Description: This model was built with CarveMe version 1.5.1

The model has 3924 reactions, 2167 metabolites and 1581 genes. Metabolites by compartment: cytosol 1249, periplasm 469, extracellular space 449.
The model file names no subsystems; reactions are grouped by the subsystem or pathway that their identifiers have in BiGG, VMH, KEGG or MetaCyc, so a group may be only a fragment of its pathway.

Subsystems (reactions, genes):
- Exchange and demand reactions: 445, 0
- Transport, Inner Membrane: 401, 326
- Transport, Outer Membrane Porin: 283, 12
- Transport: 221, 252
- Alternate Carbon Metabolism: 207, 243
- Glycerophospholipid metabolism: 161, 29
- Cofactor and Prosthetic Group Biosynthesis: 160, 183
- Nucleotide Salvage Pathway: 150, 124
- Fatty Acid Metabolism: 141, 17
- Inorganic Ion Transport and Metabolism: 105, 116
- Transport, Outer Membrane: 87, 28
- PHAs Metabolism: 73, 3
- Transport, extracellular: 63, 74
- Oxidative Phosphorylation: 60, 118
- Arginine and proline metabolism: 58, 56
- Membrane Lipid Metabolism: 57, 22
- Reactions with no subsystem: 55, 49
- Cell Envelope Biosynthesis: 53, 40
- Nucleotide Metabolism: 47, 19
- Amino Acid Metabolism: 44, 20
- Murein Recycling: 38, 46
- Glycolysis / Gluconeogenesis: 32, 61
- Methionine Metabolism: 32, 26
- Purine and Pyrimidine Biosynthesis: 31, 36
- Nitrogen metabolism: 26, 34
- Tyrosine, Tryptophan, and Phenylalanine Metabolism: 25, 36
- Transport, ABC system: 23, 27
- Cofactor and Prosthetic Group Metabolism: 22, 28
- Valine, leucine, and isoleucine metabolism: 21, 29
- Cysteine Metabolism: 20, 38
- Pyruvate metabolism: 20, 41
- Alternate Carbon and Nitrogen source, Amines and Polyamines Metabolism: 20, 13
- Citric Acid Cycle: 19, 41
- Transport, solvent extrusion: 19, 11
- Threonine and Lysine Metabolism: 18, 32
- Glycine and Serine Metabolism: 17, 28
- Folate Metabolism: 17, 22
- Carbohydrates and related molecules: 17, 13
- Amino acids and related molecules: 16, 16
- Pentose phosphate pathway: 15, 26
- Murein Biosynthesis: 15, 19
- Alternate Carbon and Nitrogen source, Dipeptide Metabolism: 14, 2
- Butanoate metabolism: 14, 22
- Starch and sucrose metabolism: 13, 13
- ATP-driven transport: 13, 17
- Histidine metabolism: 13, 14
- 4 hydroxyphenylacetate catabolism: 11, 9
- Energy Production and Conversion: 11, 9
- Valine, leucine and isoleucine degradation: 11, 16
- Purine metabolism: 11, 10
- Lysine metabolism: 11, 11
- Xenobiotic tolerance: 11, 6
- Aromatic Compounds Degradation, Toluene Pathway: 10, 1
- Carbohydrate Metabolism: 10, 8
- Alanine and Aspartate Metabolism: 10, 19
- Alternate Carbon and Nitrogen source, D Amino acids Metabolism: 9, 2
- Pyrimidine metabolism: 9, 7
- Iron uptake and metabolism: 9, 9
- Glutamate metabolism: 9, 20
- Fructose and mannose metabolism: 8, 13
- Methylglyoxal Metabolism: 8, 17
- Lipid Metabolism: 8, 7
- Phenylalanine, tyrosine and tryptophan biosynthesis: 8, 8
- Glycine, serine and threonine metabolism: 8, 14
- Aromatic Compound degradation: 8, 7
- Phosphate and sulfur: 8, 3
- Anaplerotic Reactions: 8, 11
- Metabolite Repair: 8, 2
- Central Metabolism: 7, 12
- Lysine biosynthesis: 7, 5
- Lipids: 7, 11
- Fatty Acid Degradation: 7, 10
- Vitamins and Cofactor Biosynthesis: 7, 6
- Nucleotides: 7, 7
- Secondary transporters: 7, 10
- Energy Metabolism: 7, 15
- Fatty acid activation: 7, 7
- Glyoxylate Metabolism: 6, 11
- Heavy Metal Tolerance: 6, 3
- Terpenoid backbone biosynthesis: 6, 4
- Polyprenyl Metabolism: 6, 4
- Nucleotides and nucleic acids: 5, 5
- Propanoate metabolism: 5, 4
- Redox Metabolism: 5, 9
- Alternate Carbon and Nitrogen source, Nucleotide Metabolism: 5, 2
- PEP-dependent transporter: 5, 12
- Membrane bioenergetics: 5, 15
- Glyoxylate and dicarboxylate metabolism: 5, 11
- Folate biosynthesis: 5, 6
- NAD Metabolism: 5, 6
- Glycolysis: 4, 3
- Aromatic Acid Breakdown: 4, 8
- Selenoamino acid metabolism: 4, 6
- TCA cycle: 4, 7
- Sulfur metabolism: 4, 5
- Pyrimidine catabolism: 4, 3
- Fatty acid synthesis: 4, 7
- Xylan Metabolism: 4, 1
- penicillin breakdown: 3, 4
- Riboflavin metabolism: 3, 7
- Phosphonate and phosphinate metabolism: 3, 1
- Purine metabolism (De novo): 3, 4
- Glycerolipid metabolism: 3, 11
- Tryptophan metabolism: 3, 9
- Vitamin B12 and protoheme metabolism: 3, 2
- Nicotinate and nicotinamide metabolism: 3, 2
- Cell Envelope Biosynthesis, Cellulose Metabolism: 3, 5
- Lysine degradation: 3, 4
- Galactose metabolism: 3, 2
- One carbon pool by folate: 3, 5
- Oxidoreduction of electron transfer metabolites: 3, 5
- Alternate Carbon source: 3, 5
- Glutathione metabolism: 3, 4
- Respiratory chain: 3, 11
- Inorganic polyphosphates metabolism: 3, 2
- Channel-type facilitator: 3, 10
- Cell Wall/Membrane/Envelope Metabolism: 3, 3
- Alternate Carbon: 2, 2
- Pantothenate and CoA biosynthesis: 2, 2
- Ubiquinone and other terpenoid-quinone biosynthesis: 2, 2
- Thiamine metabolism: 2, 2
- Coenzymes and prosthetic groups: 2, 2
- Stickland Reaction: 2, 2
- beta-Alanine metabolism: 2, 2
- Alternate Carbon and Nitrogen source, Ectoine Metabolism: 2, 2
- ROS Detoxification: 2, 4
- Glycerolipid Synthesis: 2, 2
- Other Amino Acid Metabolism: 2, 3
- Sulfite metabolism: 2, 4
- Putative Transporters: 2, 2
- Glucan Metabolism: 2, 1
- Tyrosine metabolism: 2, 2
- Transport of unknown mechanism: 2, 1
- Mannitol Metabolism: 2, 1
- Nitrite metabolism: 2, 2
- Biomass and maintenance functions: 2, 2
- Gluconeogenesis: 2, 4
- Phenylalanine metabolism: 2, 1
- Vitamin B6 metabolism: 2, 3
- Aminosugar metabolism: 2, 4
- Alanine, aspartate and glutamate metabolism: 1, 2
- Aromatic Compounds Degradation, B Ketoadipate pathway: 1, 2
- Benzoate degradation: 1, 2
- Urea cycle and metabolism of amino groups: 1, 2
- Cofactor and Prosthetic Group Biosynthesis, Thiamine Metabolism: 1, 0
- PHB byosynthesis: 1, 1
- Aminosugars metabolism: 1, 1
- Amino acid metabolism: Valine, Leucine and Isoleucine biosynthesis: 1, 3
- Alternate Carbon, Butanediol Metabolism: 1, 2
- Vitamins & Cofactor Biosynthesis: 1, 0
- IMP Biosynthesis: 1, 2
- Ubiquinone Biosynthesis: 1, 1
- Cofactor and Prosthetic Group Biosynthesis, Pantothenate and CoA Biosynthesis: 1, 1
- Urea cycle/amino group metabolism: 1, 1
- ARG transport: 1, 1
- Carbon metabolism: 1, 2
- UTP/CTP de novo Synthesis: 1, 1
- Alternate Carbon, Ascorbate and Aldarate Metabolism: 1, 1
- Methionine Salvage: 1, 0
- Methane metabolism: 1, 10
- Photosynthesis: 1, 2
- Cholesterol metabolism: 1, 3
- Calvin cycle/Pentose phosphate pathway: 1, 1
- Hydrogen production: 1, 2
- Phenylacetyl-CoA pathway: 1, 1
- Teichoic acid biosynthesis: 1, 1
- Citrate cycle (TCA cycle): 1, 1
- Fatty acid elongation: 1, 8
- Laminarine Metabolism: 1, 1
- Membrane Metabolism: 1, 4
- Cofactor and Prosthetic Group Biosynthesis, Terpenoid backbone biosynthesis: 1, 1
- Inositol phosphate metabolism: 1, 1
- 1 2 Propanediol Catabolism: 1, 2
- Inositol Metabolism: 1, 1
- Cofactor biosynthesis: Folate biosynthesis: 1, 1
- Other: 1, 0
- NO3 transport: 1, 2
- Porphyrin and chlorophyll metabolism: 1, 1
- Aromatic Compounds Degradation, Phenylacetyl CoA Catabolom: 1, 0
- Pyruvate metabolism/TCA Reactions: 1, 1
- Glyoxylate Biosynthesis: 1, 0
- Aromatic Compounds Degradation, Homogentisate pathway: 1, 0
- Phosphonate and phosphate metabolism: 1, 2
- CoA Biosynthesis: 1, 1
- Amino acid metabolism: Proline and Arginine metabolism: 1, 0
- Translation: 1, 2
- Raffinose Metabolism: 1, 1
- siderophore biosynthesis: 1, 1
- superoxide radicals degradation: 1, 1
- FUM transport: 1, 1
- Sulfur Cysteine and methionine metabolism: 1, 1
- UREA CYCLE: 1, 1

Biomass reaction Biomass reaction: 0.000223 10-Formyltetrahydrofolate + 0.513689 L-Alanine + 0.000223 S-Adenosyl-L-methionine + 0.295792 L-Arginine + 0.241055 L-Asparagine + 0.241055 L-Aspartate + 54.1248 ATP + 0.005205 Calcium + 0.005205 Chloride + 0.000576 Coenzyme A + 0.0001 Co2+ + 0.133508 CTP + 0.000709 Copper + 0.09158 L-Cysteine + 0.026166 DATP + 0.027017 DCTP + 0.027017 DGTP + 0.026166 DTTP + 0.000223 Flavin adenine dinucleotide oxidized + 0.006715 Fe2+ + 0.007808 Iron (Fe3+) + 0.26316 L-Glutamine + 0.26316 L-Glutamate + 0.612638 Glycine + 0.215096 GTP + 48.6015 H2O + 0.094738 L-Histidine + 0.290529 L-Isoleucine + 0.195193 Potassium + 0.450531 L-Leucine + 0.343161 L-Lysine + 0.153686 L-Methionine + 0.008675 Magnesium + 0.000223 5,10-Methylenetetrahydrofolate + 0.000691 Manganese + 0.0001 Menaquinol 8 + 0.001831 Nicotinamide adenine dinucleotide + 0.000447 Nicotinamide adenine dinucleotide phosphate + 0.185265 L-Phenylalanine + 0.221055 L-Proline + 0.000223 Pyridoxal 5'-phosphate + 0.000223 Riboflavin C17H20N4O6 + 0.215792 L-Serine + 0.004338 Sulfate + 0.000223 5,6,7,8-Tetrahydrofolate + 0.000223 Thiamine diphosphate + 0.253687 L-Threonine + 0.056843 L-Tryptophan + 0.137896 L-Tyrosine + 0.1 Undecaprenyl-diphospho-N-acetylmuramoyl-(N-acetylglucosamine)-L-ala-D-glu-meso-2,6-diaminopimeloyl-D-ala-D-ala + 0.144104 UTP + 0.423162 L-Valine + 0.000341 Zinc => 53.95 ADP + 53.95 H+ + 53.9457 Phosphate + 0.773903 Diphosphate